One subsystem of Lactobacillus gasseri SV-16A-US (Tjmoutinho/Lactobacillus), a genome-scale metabolic model of Lactobacillus gasseri: 3 reactions and 3 genes.
The model file names no subsystems; reactions are grouped by the subsystem or pathway that their identifiers have in BiGG, VMH, KEGG or MetaCyc, so a group may be only a fragment of its pathway.

1. (R)-Glycerate:NAD+ oxidoreductase, EC 1.1.1.60
   NAD + Glycerate ⇌ NADH + H+ + Tartronate semialdehyde  (cytosol)
   Genes: (575604_._3_._peg_._423 or 575604_._3_._peg_._424) or (575604_._3_._peg_._423 or 575604_._3_._peg_._424)

2. (R)-Glycerate:NADP+ oxidoreductase, EC 1.1.1.60
   NADP + Glycerate ⇌ NADPH + H+ + Tartronate semialdehyde  (cytosol)
   Genes: (575604_._3_._peg_._423 or 575604_._3_._peg_._424) or (575604_._3_._peg_._423 or 575604_._3_._peg_._424)

3. hydroxypyruvate carboxy-lyase (glycolaldehyde-forming), EC 4.1.1.40
   H+ + Hydroxypyruvate ⇌ CO2 + Glycolaldehyde  (cytosol)
   Genes: 575604_._3_._peg_._1081

Subsystem: Glyoxylate and dicarboxylate metabolism